Phenylalanine, tyrosine and tryptophan biosynthesis in an organism or community that the file does not name
Subsystem of GCF_020709285.1 (pascalaldo/bigg_models_data), a genome-scale metabolic model of an organism or community that the file does not name. It holds 4 reactions and 4 genes.
The model file names no subsystems; reactions are grouped by the subsystem or pathway that their identifiers have in BiGG, VMH, KEGG or MetaCyc, so a group may be only a fragment of its pathway.

reaction | equation | compartment | EC | gene rule | PMID
Anthranilate synthase 2 | Chorismate + Ammonium => Anthranilate + H2O + H+ + Pyruvate | cytosol | 4.1.3.27 | CLOINNGCF_020709285_14880 and CLOINNGCF_020709285_14885 | -
ARNO | L-Arogenate + NAD+ => CO2 + H+ + NADH + L-Tyrosine | cytosol | - | CLOINNGCF_020709285_02950 | -
L-Arogenate hydro-lyase | L-Arogenate => CO2 + H2O + L-Phenylalanine | cytosol | 4.2.1.51, 4.2.1.91 | CLOINNGCF_020709285_02925 | -
C4HP | 3-(4-Hydroxyphenyl)pyruvate + H+ <=> 4-Hydroxyphenylacetaldehyde + CO2 | cytosol | - | - | -

Genes: CLOINNGCF_020709285_14880, CLOINNGCF_020709285_14885, CLOINNGCF_020709285_02950, CLOINNGCF_020709285_02925